A KEGG organism pathway
Organism: Photorhabdus laumondii subsp. laumondii DSPV002N (Prokaryotes > Bacteria > Enterobacteria > Photorhabdus)
The steps and any description are KEGG's general ones. This genome's genes are matched to them by orthology.

[Reactions]
  5-Oxopentanoate <=> Glutarate. 5-Oxopentanoate + NAD+ + H2O <=> Glutarate + NADH + H+ (R02401, EC 1.2.1.20). Catalysed by succinate-semialdehyde dehydrogenase / glutarate-semialdehyde dehydrogenase: gabD (A4R40_04920).
  Crotonoyl-CoA => (S)-3-Hydroxybutanoyl-CoA. (S)-3-Hydroxybutanoyl-CoA <=> Crotonoyl-CoA + H2O (R03026, EC 4.2.1.17). Catalysed by 3-hydroxyacyl-CoA dehydrogenase / enoyl-CoA hydratase / 3-hydroxybutyryl-CoA epimerase: fadJ (A4R40_15980); 3-hydroxyacyl-CoA dehydrogenase / enoyl-CoA hydratase / 3-hydroxybutyryl-CoA epimerase / enoyl-CoA isomerase: fadB (A4R40_21835).
  (S)-3-Hydroxybutanoyl-CoA <=> Acetoacetyl-CoA. (S)-3-Hydroxybutanoyl-CoA + NAD+ <=> Acetoacetyl-CoA + NADH + H+ (R01975, EC 1.1.1.35). Catalysed by 3-hydroxyacyl-CoA dehydrogenase / enoyl-CoA hydratase / 3-hydroxybutyryl-CoA epimerase: fadJ; 3-hydroxyacyl-CoA dehydrogenase / enoyl-CoA hydratase / 3-hydroxybutyryl-CoA epimerase / enoyl-CoA isomerase: fadB.
  (R)-2-Hydroxyglutarate <=> 2-Oxoglutarate (R13036, EC 1.1.-.-). Catalysed by (R)-2-hydroxyglutarate dehydrogenase: A4R40_13070.
  [Dihydrolipoyllysine-residue succinyltransferase] S-glutaryldihydrolipoyllysine => Glutaryl-CoA. Glutaryl-CoA + Enzyme N6-(dihydrolipoyl)lysine <=> CoA + [Dihydrolipoyllysine-residue succinyltransferase] S-glutaryldihydrolipoyllysine (R02571, EC 2.3.1.61). Catalysed by 2-oxoglutarate dehydrogenase E2 component (dihydrolipoamide succinyltransferase): A4R40_07200.
  Enzyme N6-(dihydrolipoyl)lysine => Enzyme N6-(lipoyl)lysine. Enzyme N6-(dihydrolipoyl)lysine + NAD+ <=> Enzyme N6-(lipoyl)lysine + NADH + H+ (R07618, EC 1.8.1.4). Catalysed by dihydrolipoyl dehydrogenase: A4R40_17990.
  Acetoacetate + Butanoyl-CoA => Acetoacetyl-CoA. Butanoyl-CoA + Acetoacetate <=> Butanoic acid + Acetoacetyl-CoA (R01365, EC 2.8.3.9). Catalysed by acetate CoA/acetoacetate CoA-transferase alpha subunit: A4R40_18900; acetate CoA/acetoacetate CoA-transferase beta subunit: A4R40_18905.
  4-Trimethylammoniobutanal => 4-Trimethylammoniobutanoate. 4-Trimethylammoniobutanal + NAD+ + H2O <=> 4-Trimethylammoniobutanoate + NADH + H+ (R03283, EC 1.2.1.3). Catalysed by aldehyde dehydrogenase (NAD+): A4R40_00705, A4R40_18610.

[Compounds on the reference map, across all species]
Acetyl-CoA; 2-Oxoglutarate; Glycine; Succinate; L-Lysine; Thiamin diphosphate; Butanoyl-CoA; Acetoacetate; 2-Oxoadipate; Acetoacetyl-CoA; L-Pipecolate; 5-Aminopentanoate; N6-(L-1,3-Dicarboxypropyl)-L-lysine; (S)-2,3,4,5-Tetrahydropyridine-2-carboxylate; Carnitine; Glutarate; Glutaryl-CoA; D-Lysine; Crotonoyl-CoA; L-2-Aminoadipate; 5-Aminopentanamide; (R)-2-Hydroxyglutarate; (3S)-3,6-Diaminohexanoate; (S)-3-Hydroxybutanoyl-CoA; 4-Trimethylammoniobutanal; 4-Trimethylammoniobutanoate; (3S,5S)-3,5-Diaminohexanoate; Procollagen 5-hydroxy-L-lysine; (3S)-3-Hydroxy-N6,N6,N6-trimethyl-L-lysine; Cadaverine; Protein lysine; N6-Acetyl-L-lysine; 5-Acetamidopentanoate; (S)-2-Hydroxyglutarate; 6-Amino-2-oxohexanoate; 5-Oxopentanoate; 5-Phosphooxy-L-lysine; (S)-5-Amino-3-oxohexanoic acid; N6,N6,N6-Trimethyl-L-lysine; D-Lysopine; L-2-Aminoadipate 6-semialdehyde; Delta1-Piperideine-2-carboxylate; 5-(D-Galactosyloxy)-L-lysine-procollagen; (2R,5S)-2,5-Diaminohexanoate; L-3-Aminobutyryl-CoA; Protein N6-methyl-L-lysine; Protein N6,N6-dimethyl-L-lysine; Protein N6,N6,N6-trimethyl-L-lysine; 6-Acetamido-2-oxohexanoate; 2-Amino-5-oxohexanoate; [Dihydrolipoyllysine-residue succinyltransferase] S-glutaryldihydrolipoyllysine; 5-Aminopentanal; Enzyme N6-(lipoyl)lysine; Enzyme N6-(dihydrolipoyl)lysine; L-Hydroxylysine; 4-Carboxy-1-hydroxybutyryl-ThPP

Name of this pathway: Lysine degradation - Photorhabdus laumondii subsp. laumondii DSPV002N
KEGG pathway plum00310
Class: Metabolism > Amino acid metabolism

[Related pathways]
  Citrate cycle (TCA cycle); Lysine biosynthesis; Biotin metabolism
